Starch and sucrose metabolism in Staphylococcus aureus M1199
Subsystem of AGORA2 Staphylococcus aureus M1199, a genome-scale metabolic model of Staphylococcus aureus M1199, version 2.01. It holds 5 reactions and 3 genes.

1. beta-fructofuranosidase, EC 3.2.1.26
   Water + Sucrose 6-phosphate → D-Fructose + D-Glucose 6-phosphate  (cytosol)
   MetaNetX MNXR82862

2. Alpha-Glucosidase, EC 3.2.1.20
   Water + Maltose → 2 D-glucose  (cytosol)
   Genes: U75_RS17070
   KEGG R00028; MetaNetX MNXR101350

3. maltose-6-phosphate hydrolase, EC 3.2.1.122
   Water + Maltose 6-phosphate → D-Glucose 6-phosphate + D-glucose  (cytosol)
   MetaNetX MNXR93691

4. maltose O-acetyltransferase, EC 2.3.1.79
   Acetyl-CoA + Maltose ⇌ Acetyl-maltose + Coenzyme A  (cytosol)
   Genes: U75_RS08955
   MetaNetX MNXR3392

5. trehalose-6-phosphate hydrolase, EC 3.2.1.93
   Water + alpha,alpha-Trehalose 6-phosphate → D-Glucose 6-phosphate + D-glucose  (cytosol)
   Genes: U75_RS11850
   MetaNetX MNXR93690

Genes: U75_RS17070, U75_RS08955, U75_RS11850